A KEGG organism pathway
Organism: Microbulbifer agarilyticus (Prokaryotes > Bacteria > other Gammaproteobacteria > Microbulbifer)
Genes are placed on KEGG's reference pathway by orthology. The organism may not use every step.
Only part of this genome's gene assignments is listed here. (part 1 of 2)

[Reaction sequence 1]
Step 1: beta-D-Glucose 6-phosphate <=> D-Glucono-1,5-lactone 6-phosphate. beta-D-Glucose 6-phosphate + NADP+ <=> D-Glucono-1,5-lactone 6-phosphate + NADPH + H+ (R02736, EC 1.1.1.363, 1.1.1.49). Catalysed by glucose-6-phosphate 1-dehydrogenase: Mag101_04465. Alternatively: beta-D-Glucose 6-phosphate + NAD+ <=> D-Glucono-1,5-lactone 6-phosphate + NADH + H+ (R10907, EC 1.1.1.363). Catalysed by glucose-6-phosphate 1-dehydrogenase: Mag101_04465.
Step 2: D-Glucono-1,5-lactone 6-phosphate <=> 6-Phospho-D-gluconate. D-Glucono-1,5-lactone 6-phosphate + H2O <=> 6-Phospho-D-gluconate (R02035, EC 3.1.1.31). Catalysed by 6-phosphogluconolactonase: Mag101_04470.
Step 3: 6-Phospho-D-gluconate <=> D-Ribulose 5-phosphate. 6-Phospho-D-gluconate + NADP+ <=> D-Ribulose 5-phosphate + CO2 + NADPH + H+ (R01528, EC 1.1.1.44). Catalysed by 6-phosphogluconate dehydrogenase: Mag101_10430. Alternatively: 6-Phospho-D-gluconate + NAD+ <=> D-Ribulose 5-phosphate + CO2 + NADH + H+ (R10221, EC 1.1.1.343). Catalysed by 6-phosphogluconate dehydrogenase: Mag101_10430.
Step 4: D-Ribulose 5-phosphate <=> D-Xylulose 5-phosphate (R01529, EC 5.1.3.1). Catalysed by ribulose-phosphate 3-epimerase: Mag101_02110.
Step 5: From the product of step 3: D-Ribulose 5-phosphate <=> D-Ribose 5-phosphate. D-Ribose 5-phosphate <=> D-Ribulose 5-phosphate (R01056, EC 5.3.1.6). Catalysed by ribose 5-phosphate isomerase A: Mag101_02340.
Step 6: D-Ribose 5-phosphate + D-Xylulose 5-phosphate <=> Sedoheptulose 7-phosphate + D-Glyceraldehyde 3-phosphate. Sedoheptulose 7-phosphate + D-Glyceraldehyde 3-phosphate <=> D-Ribose 5-phosphate + D-Xylulose 5-phosphate (R01641, EC 2.2.1.1). Catalysed by transketolase: Mag101_15955.
Step 7: Sedoheptulose 7-phosphate + D-Glyceraldehyde 3-phosphate <=> D-Erythrose 4-phosphate + D-Fructose 6-phosphate (R08575, EC 2.2.1.2). Catalysed by transaldolase: Mag101_00805, Mag101_04185.
Step 8: D-Erythrose 4-phosphate + D-Xylulose 5-phosphate <=> D-Fructose 6-phosphate + D-Glyceraldehyde 3-phosphate. D-Fructose 6-phosphate + D-Glyceraldehyde 3-phosphate <=> D-Erythrose 4-phosphate + D-Xylulose 5-phosphate (R01067, EC 2.2.1.1). Catalysed by transketolase: Mag101_15955.
Step 9: D-Fructose 6-phosphate <=> alpha-D-Glucose 6-phosphate. alpha-D-Glucose 6-phosphate <=> D-Fructose 6-phosphate (R13199, EC 5.3.1.9). Catalysed by glucose-6-phosphate isomerase: Mag101_04455, Mag101_12815.
Step 10: alpha-D-Glucose 6-phosphate <=> beta-D-Glucose 6-phosphate (R02739, EC 5.1.3.15, 5.3.1.9). Catalysed by glucose-6-phosphate 1-epimerase: Mag101_13680; glucose-6-phosphate isomerase: Mag101_04455, Mag101_12815.

[Reaction sequence 2]
Step 1: L-Aspartate <=> 4-Phospho-L-aspartate. ATP + L-Aspartate <=> ADP + 4-Phospho-L-aspartate (R00480, EC 2.7.2.4). Catalysed by aspartate kinase: Mag101_03260, Mag101_12165.
Step 2: 4-Phospho-L-aspartate <=> L-Aspartate 4-semialdehyde. L-Aspartate 4-semialdehyde + Orthophosphate + NADP+ <=> 4-Phospho-L-aspartate + NADPH + H+ (R02291, EC 1.2.1.11). Catalysed by aspartate-semialdehyde dehydrogenase: Mag101_11635, Mag101_11640.
Step 3: L-Aspartate 4-semialdehyde <=> L-2,4-Diaminobutanoate. L-Glutamate + L-Aspartate 4-semialdehyde <=> 2-Oxoglutarate + L-2,4-Diaminobutanoate (R06977, EC 2.6.1.76). Catalysed by diaminobutyrate-2-oxoglutarate transaminase: Mag101_03250.
Step 4: L-2,4-Diaminobutanoate <=> N(gamma)-Acetyldiaminobutyrate. L-2,4-Diaminobutanoate + Acetyl-CoA <=> N(gamma)-Acetyldiaminobutyrate + CoA (R06978, EC 2.3.1.178). Catalysed by L-2,4-diaminobutyric acid acetyltransferase: Mag101_03245.
Step 5: N(gamma)-Acetyldiaminobutyrate <=> Ectoine. N(gamma)-Acetyldiaminobutyrate <=> H2O + Ectoine (R06979, EC 4.2.1.108). Catalysed by L-ectoine synthase: Mag101_03255.

[Reaction sequence 3 (genes listed for only part of it)]
Step 1: Oxaloacetate + Propanoyl-CoA <=> 2-Methylcitrate. 2-Methylcitrate + CoA <=> Propanoyl-CoA + Oxaloacetate + H2O (R00931, EC 2.3.3.5). Catalysed by 2-methylcitrate synthase: Mag101_07860.
Step 2: 2-Methylcitrate <=> 2-Methyl-trans-aconitate. 2-Methylcitrate <=> 2-Methyl-trans-aconitate + H2O (R11263, EC 4.2.1.117). Catalysed by 2-methylcitrate dehydratase (2-methyl-trans-aconitate forming): Mag101_07865.
Step 3: 2-Methyl-trans-aconitate <=> (Z)-But-2-ene-1,2,3-tricarboxylate. Reaction R11264.
Step 4: (Z)-But-2-ene-1,2,3-tricarboxylate <=> (2S,3R)-3-Hydroxybutane-1,2,3-tricarboxylate. (2S,3R)-3-Hydroxybutane-1,2,3-tricarboxylate <=> (Z)-But-2-ene-1,2,3-tricarboxylate + H2O (R04425, EC 4.2.1.99). Catalysed by aconitate hydratase 2 / 2-methylisocitrate dehydratase: Mag101_07145.
Step 5: (2S,3R)-3-Hydroxybutane-1,2,3-tricarboxylate <=> Succinate. (2S,3R)-3-Hydroxybutane-1,2,3-tricarboxylate <=> Pyruvate + Succinate (R00409, EC 4.1.3.30). Catalysed by isocitrate/methylisocitrate lyase: Mag101_08700; methylisocitrate lyase: Mag101_07855.
Step 6: Succinate <=> Fumarate. Quinone + Succinate <=> Hydroquinone + Fumarate (R02164, EC 1.3.5.1). Catalysed by succinate dehydrogenase flavoprotein subunit: Mag101_05110; succinate dehydrogenase iron-sulfur subunit: sdhB (Mag101_05115); succinate dehydrogenase cytochrome b subunit: Mag101_05100; succinate dehydrogenase membrane anchor subunit: Mag101_05105.
Step 7: Fumarate <=> (S)-Malate. (S)-Malate <=> Fumarate + H2O (R01082, EC 4.2.1.2). Catalysed by fumarate hydratase, class I: Mag101_12445; fumarate hydratase, class II: aspA (Mag101_06715).
Step 8: (S)-Malate <=> Oxaloacetate. (S)-Malate + NAD+ <=> Oxaloacetate + NADH + H+ (R00342, EC 1.1.1.37). Catalysed by malate dehydrogenase: Mag101_08825.

[Reaction sequence 4]
Step 1: beta-D-Glucose 6-phosphate <=> D-Glucono-1,5-lactone 6-phosphate. Reaction R02736 (Mag101_04465), as in step 1 of reaction sequence 1.
Step 2: D-Glucono-1,5-lactone 6-phosphate <=> 6-Phospho-D-gluconate. Reaction R02035 (Mag101_04470), as in step 2 of reaction sequence 1.
Step 3: 6-Phospho-D-gluconate <=> 2-Dehydro-3-deoxy-6-phospho-D-gluconate. 6-Phospho-D-gluconate <=> 2-Dehydro-3-deoxy-6-phospho-D-gluconate + H2O (R02036, EC 4.2.1.12). Catalysed by phosphogluconate dehydratase: Mag101_04460.
Step 4: 2-Dehydro-3-deoxy-6-phospho-D-gluconate <=> D-Glyceraldehyde 3-phosphate + Pyruvate (R05605, EC 4.1.2.14). Catalysed by 2-dehydro-3-deoxyphosphogluconate aldolase / (4S)-4-hydroxy-2-oxoglutarate aldolase: Mag101_04475.

[Reaction sequence 5]
Step 1: Nitrate <=> Nitrite. Nitrite + Acceptor + H2O <=> Nitrate + Reduced acceptor (R00798, EC 1.7.99.-). Catalysed by nitrate reductase / nitrite oxidoreductase, alpha subunit: Mag101_04960; nitrate reductase / nitrite oxidoreductase, beta subunit: Mag101_04955; nitrate reductase gamma subunit: Mag101_04945. Alternatively: Nitrate + Hydroquinone <=> Nitrite + Quinone + H2O (R09497, EC 1.7.5.1). Catalysed by nitrate reductase / nitrite oxidoreductase, alpha subunit: Mag101_04960; nitrate reductase / nitrite oxidoreductase, beta subunit: Mag101_04955; nitrate reductase gamma subunit: Mag101_04945.
Step 2: Nitrite <=> Ammonia. Ammonia + 3 NAD+ + 2 H2O <=> Nitrite + 3 NADH + 3 H+ (R00787, EC 1.7.1.15). Catalysed by nitrite reductase (NADH) large subunit: Mag101_03765; nitrite reductase (NADH) small subunit: Mag101_03760.

[Reaction sequence 6]
Step 1: Acetyl-CoA <=> Acetyl phosphate. Acetyl-CoA + Orthophosphate <=> CoA + Acetyl phosphate (R00230, EC 2.3.1.8). Catalysed by phosphate acetyltransferase: Mag101_08710.
Step 2: Acetyl phosphate <=> Acetate. ATP + Acetate <=> ADP + Acetyl phosphate (R00315, EC 2.7.2.1). Catalysed by acetate kinase: Mag101_08705.

[Reaction sequence 7 (genes listed for only part of it)]
Step 1: CO2 + D-Ribulose 1,5-bisphosphate <=> 3-Phospho-D-glycerate. Reaction R00024.
Step 2: 3-Phospho-D-glycerate <=> 3-Phospho-D-glyceroyl phosphate. ATP + 3-Phospho-D-glycerate <=> ADP + 3-Phospho-D-glyceroyl phosphate (R01512, EC 2.7.2.3). Catalysed by phosphoglycerate kinase: Mag101_15860.
Step 3: 3-Phospho-D-glyceroyl phosphate <=> D-Glyceraldehyde 3-phosphate. D-Glyceraldehyde 3-phosphate + Orthophosphate + NAD+ <=> 3-Phospho-D-glyceroyl phosphate + NADH + H+ (R01061, EC 1.2.1.12). Catalysed by glyceraldehyde 3-phosphate dehydrogenase (phosphorylating): Mag101_04480, Mag101_07760.
Step 4: D-Glyceraldehyde 3-phosphate <=> Glycerone phosphate (R01015, EC 5.3.1.1). Catalysed by triosephosphate isomerase (TIM): Mag101_03850.
Step 5: D-Glyceraldehyde 3-phosphate + Glycerone phosphate <=> D-Fructose 1,6-bisphosphate. D-Fructose 1,6-bisphosphate <=> Glycerone phosphate + D-Glyceraldehyde 3-phosphate (R01068, EC 4.1.2.13). Catalysed by fructose-bisphosphate aldolase, class II: Mag101_15855.
Step 6: D-Fructose 1,6-bisphosphate <=> D-Fructose 6-phosphate. Reaction R00762.
Step 7: D-Fructose 6-phosphate + D-Glyceraldehyde 3-phosphate <=> D-Erythrose 4-phosphate + D-Xylulose 5-phosphate. Reaction R01067 (Mag101_15955), as in step 8 of reaction sequence 1.
Step 8: D-Erythrose 4-phosphate + Glycerone phosphate <=> Sedoheptulose 1,7-bisphosphate. Sedoheptulose 1,7-bisphosphate <=> Glycerone phosphate + D-Erythrose 4-phosphate (R01829, EC 4.1.2.13). Catalysed by fructose-bisphosphate aldolase, class II: Mag101_15855.
Step 9: From the product of step 7: D-Erythrose 4-phosphate + D-Fructose 6-phosphate <=> Sedoheptulose 7-phosphate + D-Glyceraldehyde 3-phosphate. Reaction R08575 (Mag101_00805, Mag101_04185), as in step 7 of reaction sequence 1.
Step 10: From the product of step 8: Sedoheptulose 1,7-bisphosphate <=> Sedoheptulose 7-phosphate. Reaction R01845.
Step 11: Sedoheptulose 7-phosphate + D-Glyceraldehyde 3-phosphate <=> D-Ribose 5-phosphate + D-Xylulose 5-phosphate. Reaction R01641 (Mag101_15955), as in step 6 of reaction sequence 1.
Step 12: D-Ribose 5-phosphate <=> D-Ribulose 5-phosphate. Reaction R01056 (Mag101_02340), as in step 5 of reaction sequence 1.
Step 13: From the product of step 11: D-Xylulose 5-phosphate <=> D-Ribulose 5-phosphate. Reaction R01529 (Mag101_02110), as in step 4 of reaction sequence 1.
Step 14: D-Ribulose 5-phosphate <=> D-Ribulose 1,5-bisphosphate. Reaction R01523.

[Reaction sequence 8 (genes listed for only part of it)]
Step 1: Acetyl-CoA <=> Pyruvate. Reaction R01196 or R10866.
Step 2: Pyruvate <=> Phosphoenolpyruvate. ATP + Pyruvate + H2O <=> AMP + Phosphoenolpyruvate + Orthophosphate (R00199, EC 2.7.9.2). Catalysed by pyruvate, water dikinase: Mag101_08740.
Step 3: Phosphoenolpyruvate <=> Oxaloacetate. Orthophosphate + Oxaloacetate <=> H2O + Phosphoenolpyruvate + CO2 (R00345, EC 4.1.1.31). Catalysed by phosphoenolpyruvate carboxylase: Mag101_01640.
Step 4: Oxaloacetate <=> (S)-Malate. Reaction R00342 (Mag101_08825), as in step 8 of reaction sequence 3.
Step 5: (S)-Malate <=> Fumarate. Reaction R01082 (Mag101_12445, aspA), as in step 7 of reaction sequence 3.
Step 6: Fumarate <=> Succinate. Reaction R02164 (Mag101_05110, sdhB, Mag101_05100, Mag101_05105), as in step 6 of reaction sequence 3.
Step 7: Succinate <=> Succinyl-CoA. ATP + Succinate + CoA <=> ADP + Orthophosphate + Succinyl-CoA (R00405, EC 6.2.1.5). Catalysed by succinyl-CoA synthetase alpha subunit: Mag101_05140; succinyl-CoA synthetase beta subunit: Mag101_05135.
Step 8: Succinyl-CoA <=> 2-Oxoglutarate. Reaction R01197.
Step 9: 2-Oxoglutarate <=> Isocitrate. Isocitrate + NADP+ <=> 2-Oxoglutarate + CO2 + NADPH + H+ (R00267, EC 1.1.1.42). Catalysed by isocitrate dehydrogenase: Mag101_08635.
Step 10: Isocitrate <=> cis-Aconitate. Isocitrate <=> cis-Aconitate + H2O (R01900, EC 4.2.1.3). Catalysed by aconitate hydratase 2 / 2-methylisocitrate dehydratase: Mag101_07145.
Step 11: cis-Aconitate <=> Citrate. Citrate <=> cis-Aconitate + H2O (R01325, EC 4.2.1.3). Catalysed by aconitate hydratase 2 / 2-methylisocitrate dehydratase: Mag101_07145.
Step 12: Citrate <=> (3S)-Citryl-CoA. Reaction R01322.
Step 13: (3S)-Citryl-CoA <=> Oxaloacetate + Acetyl-CoA. Reaction R00354.

[Reaction sequence 9 (genes listed for only part of it)]
Step 1: Glycine <=> L-Serine. 5,10-Methylenetetrahydrofolate + Glycine + H2O <=> Tetrahydrofolate + L-Serine (R00945, EC 2.1.2.1). Catalysed by glycine hydroxymethyltransferase: glyA (Mag101_03010).
Step 2: L-Serine <=> Hydroxypyruvate. Reaction R00588.
Step 3: Hydroxypyruvate <=> D-Glycerate. D-Glycerate + NAD+ <=> Hydroxypyruvate + NADH + H+ (R01388, EC 1.1.1.29). Catalysed by glycerate dehydrogenase: Mag101_14045.
Step 4: D-Glycerate <=> 2-Phospho-D-glycerate. D-Glycerate + ATP <=> 2-Phospho-D-glycerate + ADP (R08572, EC 2.7.1.165). Catalysed by glycerate 2-kinase: Mag101_03890.
Step 5: 2-Phospho-D-glycerate <=> Phosphoenolpyruvate. 2-Phospho-D-glycerate <=> Phosphoenolpyruvate + H2O (R00658, EC 4.2.1.11). Catalysed by enolase 1/2/3: Mag101_05440, Mag101_05895.
Step 6: Phosphoenolpyruvate <=> Oxaloacetate. Reaction R00345 (Mag101_01640), as in step 3 of reaction sequence 8.
Step 7: Oxaloacetate <=> (S)-Malate. Reaction R00342 (Mag101_08825), as in step 8 of reaction sequence 3.
Step 8: (S)-Malate <=> L-Malyl-CoA. Reaction R01256.
Step 9: L-Malyl-CoA <=> Glyoxylate. Reaction R00473.
Step 10: Glyoxylate <=> Glycine. Reaction R00588.

[Reaction sequence 10]
Step 1: 5-Amino-6-(1-D-ribitylamino)uracil <=> 5-Amino-5-(4-hydroxybenzyl)-6-(D-ribitylimino)-5,6-dihydrouracil. 5-Amino-6-(1-D-ribitylamino)uracil + L-Tyrosine + S-Adenosyl-L-methionine <=> 5-Amino-5-(4-hydroxybenzyl)-6-(D-ribitylimino)-5,6-dihydrouracil + Iminoglycine + L-Methionine + 5'-Deoxyadenosine (R12161, EC 2.5.1.147). Catalysed by FO synthase: fbiC (Mag101_11125).
Step 2: 5-Amino-5-(4-hydroxybenzyl)-6-(D-ribitylimino)-5,6-dihydrouracil <=> 7,8-Didemethyl-8-hydroxy-5-deazariboflavin. 5-Amino-5-(4-hydroxybenzyl)-6-(D-ribitylimino)-5,6-dihydrouracil + S-Adenosyl-L-methionine <=> 7,8-Didemethyl-8-hydroxy-5-deazariboflavin + Ammonia + L-Methionine + 5'-Deoxyadenosine (R12162, EC 4.3.1.32). Catalysed by FO synthase: fbiC.
Step 3: New starting compound: (2S)-2-Phospholactate <=> (2S)-Lactyl-2-diphospho-5'-guanosine. (2S)-2-Phospholactate + GTP <=> (2S)-Lactyl-2-diphospho-5'-guanosine + Diphosphate (R09397, EC 2.7.7.68). Catalysed by 2-phospho-L-lactate/phosphoenolpyruvate guanylyltransferase: Mag101_11130.
Step 4: (2S)-Lactyl-2-diphospho-5'-guanosine + 7,8-Didemethyl-8-hydroxy-5-deazariboflavin <=> Coenzyme F420-0. 7,8-Didemethyl-8-hydroxy-5-deazariboflavin + (2S)-Lactyl-2-diphospho-5'-guanosine <=> Coenzyme F420-0 + GMP (R09398, EC 2.7.8.28). Catalysed by LPPG:FO 2-phospho-L-lactate transferase: Mag101_11135.
Step 5: Coenzyme F420-0 <=> Coenzyme F420-1. Coenzyme F420-0 + GTP + L-Glutamate <=> Coenzyme F420-1 + GDP + Orthophosphate (R09399, EC 6.3.2.31). Catalysed by coenzyme F420-0:L-glutamate ligase / coenzyme F420-1:gamma-L-glutamate ligase: Mag101_11140.
Step 6: Coenzyme F420-1 <=> Coenzyme F420. Coenzyme F420-1 + GTP + L-Glutamate <=> Coenzyme F420 + GDP + Orthophosphate (R09400, EC 6.3.2.34). Catalysed by coenzyme F420-0:L-glutamate ligase / coenzyme F420-1:gamma-L-glutamate ligase: Mag101_11140.

[Reaction sequence 11]
Step 1: Sulfate <=> Adenylyl sulfate. ATP + Sulfate <=> Diphosphate + Adenylyl sulfate (R00529, EC 2.7.7.4). Catalysed by sulfate adenylyltransferase: Mag101_13415.
Step 2: Adenylyl sulfate <=> 3'-Phosphoadenylyl sulfate. ATP + Adenylyl sulfate <=> ADP + 3'-Phosphoadenylyl sulfate (R00509, EC 2.7.1.25). Catalysed by adenylylsulfate kinase: Mag101_07485.
Step 3: 3'-Phosphoadenylyl sulfate <=> Sulfite. Thioredoxin + 3'-Phosphoadenylyl sulfate <=> Thioredoxin disulfide + Sulfite + Adenosine 3',5'-bisphosphate (R02021, EC 1.8.4.8). Catalysed by phosphoadenosine phosphosulfate reductase: Mag101_13300.
Step 4: Sulfite <=> Hydrogen sulfide. Hydrogen sulfide + 3 NADP+ + 3 H2O <=> Sulfite + 3 NADPH + 3 H+ (R00858, EC 1.8.1.2). Catalysed by sulfite reductase (NADPH) hemoprotein beta-component: Mag101_09150.

[Further reactions]
* Acetyl-CoA <=> Malonyl-CoA. ATP + Acetyl-CoA + HCO3- <=> ADP + Orthophosphate + Malonyl-CoA (R00742, EC 6.4.1.2). Catalysed by acetyl-CoA carboxylase, biotin carboxylase subunit: Mag101_15795; acetyl-CoA carboxylase carboxyl transferase subunit alpha: Mag101_12570; acetyl-CoA carboxylase carboxyl transferase subunit beta: Mag101_11605.
* 3-Hydroxypropionyl-CoA <=> Propenoyl-CoA. 3-Hydroxypropionyl-CoA <=> Propenoyl-CoA + H2O (R03045, EC 4.2.1.17). Catalysed by 3-hydroxyacyl-CoA dehydrogenase / enoyl-CoA hydratase / 3-hydroxybutyryl-CoA epimerase: Mag101_11345; 3-hydroxyacyl-CoA dehydrogenase / enoyl-CoA hydratase / 3-hydroxybutyryl-CoA epimerase / enoyl-CoA isomerase: Mag101_06890.
* Crotonoyl-CoA <=> (S)-3-Hydroxybutanoyl-CoA. (S)-3-Hydroxybutanoyl-CoA <=> Crotonoyl-CoA + H2O (R03026, EC 4.2.1.17). Catalysed by 3-hydroxyacyl-CoA dehydrogenase / enoyl-CoA hydratase / 3-hydroxybutyryl-CoA epimerase: Mag101_11345; 3-hydroxyacyl-CoA dehydrogenase / enoyl-CoA hydratase / 3-hydroxybutyryl-CoA epimerase / enoyl-CoA isomerase: Mag101_06890; enoyl-CoA hydratase: Mag101_05975.
* (S)-3-Hydroxybutanoyl-CoA <=> Acetoacetyl-CoA. (S)-3-Hydroxybutanoyl-CoA + NAD+ <=> Acetoacetyl-CoA + NADH + H+ (R01975, EC 1.1.1.35). Catalysed by 3-hydroxyacyl-CoA dehydrogenase / enoyl-CoA hydratase / 3-hydroxybutyryl-CoA epimerase: Mag101_11345; 3-hydroxyacyl-CoA dehydrogenase / enoyl-CoA hydratase / 3-hydroxybutyryl-CoA epimerase / enoyl-CoA isomerase: Mag101_06890.
* Acetoacetyl-CoA <=> Acetyl-CoA. 2 Acetyl-CoA <=> CoA + Acetoacetyl-CoA (R00238, EC 2.3.1.16, 2.3.1.9). Catalysed by acetyl-CoA C-acetyltransferase: Mag101_11350, Mag101_13355, Mag101_17275, Mag101_17280; acetyl-CoA acyltransferase: Mag101_06895.
* Oxaloacetate + Acetyl-CoA <=> Citrate. Citrate + CoA <=> Acetyl-CoA + H2O + Oxaloacetate (R00351, EC 2.3.3.1, 2.3.3.5). Catalysed by citrate synthase: Mag101_05095; 2-methylcitrate synthase: Mag101_07860.
* Isocitrate <=> Oxalosuccinate. Isocitrate + NADP+ <=> Oxalosuccinate + NADPH + H+ (R01899, EC 1.1.1.42). Catalysed by isocitrate dehydrogenase: Mag101_08635.
* Oxalosuccinate <=> 2-Oxoglutarate. Oxalosuccinate <=> 2-Oxoglutarate + CO2 (R00268, EC 1.1.1.42). Catalysed by isocitrate dehydrogenase: Mag101_08635.
* 2-Oxoglutarate <=> L-Glutamate. L-Glutamate + NADP+ + H2O <=> 2-Oxoglutarate + Ammonia + NADPH + H+ (R00248, EC 1.4.1.13). Catalysed by glutamate synthase (NADPH) large chain: Mag101_01390; glutamate synthase (NADPH) small chain: Mag101_01395.
* 5-Oxopentanoate <=> Glutarate. 5-Oxopentanoate + NAD+ + H2O <=> Glutarate + NADH + H+ (R02401, EC 1.2.1.20). Catalysed by succinate-semialdehyde dehydrogenase / glutarate-semialdehyde dehydrogenase: gabD (Mag101_01830), Mag101_05730, gabD (Mag101_11275), gabD (Mag101_13075).
* Glutaryl-CoA <=> Crotonoyl-CoA. Glutaryl-CoA + Electron-transferring flavoprotein <=> Crotonoyl-CoA + Reduced electron-transferring flavoprotein + CO2 (R02488, EC 1.3.8.6). Catalysed by glutaryl-CoA dehydrogenase: Mag101_09210.
* L-Lysine <=> D-Lysine (R00460, EC 5.1.1.10). Catalysed by amino-acid racemase: Mag101_05190.
* Phenylacetic acid <=> Phenylacetyl-CoA. ATP + Phenylacetic acid + CoA <=> AMP + Diphosphate + Phenylacetyl-CoA (R02539, EC 6.2.1.30). Catalysed by phenylacetate-CoA ligase: Mag101_09950.
* 2-(1,2-Epoxy-1,2-dihydrophenyl)acetyl-CoA <=> 2-Oxepin-2(3H)-ylideneacetyl-CoA (R09837, EC 5.3.3.18). Catalysed by 2-(1,2-epoxy-1,2-dihydrophenyl)acetyl-CoA isomerase: Mag101_11325.
* 3-Oxo-5,6-dehydrosuberyl-CoA <=> 5-Carboxy-2-pentenoyl-CoA. 3-Oxo-5,6-dehydrosuberyl-CoA + CoA <=> 5-Carboxy-2-pentenoyl-CoA + Acetyl-CoA (R09839, EC 2.3.1.223). Catalysed by 2-(1,2-epoxy-1,2-dihydrophenyl)acetyl-CoA isomerase: Mag101_11325.
* 5-Carboxy-2-pentenoyl-CoA <=> (3S)-3-Hydroxyadipyl-CoA. 5-Carboxy-2-pentenoyl-CoA + H2O <=> (3S)-3-Hydroxyadipyl-CoA (R06942, EC 4.2.1.17). Catalysed by 3-hydroxyacyl-CoA dehydrogenase / enoyl-CoA hydratase / 3-hydroxybutyryl-CoA epimerase: Mag101_11345; 3-hydroxyacyl-CoA dehydrogenase / enoyl-CoA hydratase / 3-hydroxybutyryl-CoA epimerase / enoyl-CoA isomerase: Mag101_06890.
* (3S)-3-Hydroxyadipyl-CoA <=> 3-Oxoadipyl-CoA. (3S)-3-Hydroxyadipyl-CoA + NAD+ <=> 3-Oxoadipyl-CoA + NADH + H+ (R06941, EC 1.1.1.35). Catalysed by 3-hydroxyacyl-CoA dehydrogenase / enoyl-CoA hydratase / 3-hydroxybutyryl-CoA epimerase: Mag101_11345; 3-hydroxyacyl-CoA dehydrogenase / enoyl-CoA hydratase / 3-hydroxybutyryl-CoA epimerase / enoyl-CoA isomerase: Mag101_06890.
* 3-Oxoadipyl-CoA <=> Succinyl-CoA. Succinyl-CoA + Acetyl-CoA <=> CoA + 3-Oxoadipyl-CoA (R00829, EC 2.3.1.16). Catalysed by acetyl-CoA acyltransferase: Mag101_06895.
* Acetate <=> Acetyl-CoA. ATP + Acetate + CoA <=> AMP + Diphosphate + Acetyl-CoA (R00235, EC 6.2.1.1). Catalysed by acetyl-CoA synthetase: Mag101_16170.
* 10-Formyltetrahydrofolate <=> 5,10-Methenyltetrahydrofolate. 5,10-Methenyltetrahydrofolate + H2O <=> 10-Formyltetrahydrofolate + H+ (R01655, EC 3.5.4.9). Catalysed by methylenetetrahydrofolate dehydrogenase (NADP+) / methenyltetrahydrofolate cyclohydrolase: Mag101_07250.
* 5,10-Methenyltetrahydrofolate <=> 5,10-Methylenetetrahydrofolate. 5,10-Methylenetetrahydrofolate + NADP+ <=> 5,10-Methenyltetrahydrofolate + NADPH (R01220, EC 1.5.1.5). Catalysed by methylenetetrahydrofolate dehydrogenase (NADP+) / methenyltetrahydrofolate cyclohydrolase: Mag101_07250.
* 5,10-Methylenetetrahydrofolate <=> 5-Methyltetrahydrofolate. 5-Methyltetrahydrofolate + NAD+ <=> 5,10-Methylenetetrahydrofolate + NADH + H+ (R07168, EC 1.5.1.54). Catalysed by methylenetetrahydrofolate reductase (NADH): Mag101_15975.
* Maleamate <=> Maleic acid. Maleic acid + Ammonia <=> Maleamate + H2O (R03540, EC 3.5.1.107). Catalysed by maleamate amidohydrolase: Mag101_09770, Mag101_09855.
* Maleic acid <=> Fumarate (R01087, EC 5.2.1.1). Catalysed by maleate isomerase: Mag101_09835, Mag101_09845.
* (2R)-3-Sulfolactate <=> 3-Sulfopyruvate. (2R)-3-Sulfolactate + NAD+ <=> 3-Sulfopyruvate + NADH + H+ (R07136, EC 1.1.1.37). Catalysed by malate dehydrogenase: Mag101_08825.
* D-Galactonate <=> 2-Dehydro-3-deoxy-D-galactonate. D-Galactonate <=> 2-Dehydro-3-deoxy-D-galactonate + H2O (R03033, EC 4.2.1.6). Catalysed by galactonate dehydratase: Mag101_05710, Mag101_06015.
* 5-Carboxymethyl-2-hydroxymuconate <=> 5-Carboxy-2-oxohept-3-enedioate (R04379, EC 5.3.3.10). Catalysed by 5-carboxymethyl-2-hydroxymuconate isomerase: Mag101_11685.
* 2-Dehydro-3-deoxy-D-gluconate <=> 2-Dehydro-3-deoxy-6-phospho-D-gluconate. ATP + 2-Dehydro-3-deoxy-D-gluconate <=> ADP + 2-Dehydro-3-deoxy-6-phospho-D-gluconate (R01541, EC 2.7.1.45). Catalysed by 2-dehydro-3-deoxygluconokinase: Mag101_00400, Mag101_05860.
* 3-Oxopropanoate <=> Acetyl-CoA. 3-Oxopropanoate + CoA + NAD+ <=> Acetyl-CoA + CO2 + NADH + H+ (R00705, EC 1.2.1.18, 1.2.1.27). Catalysed by malonate-semialdehyde dehydrogenase (acetylating) / methylmalonate-semialdehyde dehydrogenase: Mag101_02195, Mag101_11080.
* 3-Oxopropanoate <=> Acetyl-CoA. 3-Oxopropanoate + CoA + NADP+ <=> Acetyl-CoA + CO2 + NADPH + H+ (R00706, EC 1.2.1.18). Catalysed by malonate-semialdehyde dehydrogenase (acetylating) / methylmalonate-semialdehyde dehydrogenase: Mag101_02195, Mag101_11080.
* D-Fructose 6-phosphate <=> D-Fructose 1,6-bisphosphate. ATP + D-Fructose 6-phosphate <=> ADP + D-Fructose 1,6-bisphosphate (R00756, EC 2.7.1.11). Catalysed by ATP-dependent phosphofructokinase / diphosphate-dependent phosphofructokinase: Mag101_13540.
* Oxaloacetate <=> Phosphoenolpyruvate. ATP + Oxaloacetate <=> ADP + Phosphoenolpyruvate + CO2 (R00341, EC 4.1.1.49). Catalysed by phosphoenolpyruvate carboxykinase (ATP): Mag101_16790.

This pathway is Microbial metabolism in diverse environments - Microbulbifer agarilyticus.
KEGG pathway maga01120
Class: Pathway map
